L-lysine degradation II (L-pipecolate pathway) in an organism or community that the file does not name
Subsystem of B_producta (DriesClose/Validation-PaRMMoSaHN), a genome-scale metabolic model of an organism or community that the file does not name. It holds 4 reactions and 3 genes.

1. L-2-Aminoadipate-6-semialdehyde:NAD(P)+ 6-oxidoreductase, EC 1.2.1.31
   PPi + alpha-Aminoadipoyl-C6-AMP -> ATP + L-2-Aminoadipate  (cytosol)
   Genes: OCPOBL_06040
   KEGG R03098; MetaNetX MNXR107947

2. L-2-Aminoadipate:2-oxoglutarate aminotransferase, EC 2.6.1.39
   2-Oxoglutarate + L-2-Aminoadipate <-> L-Glutamate + 2-Oxoadipate  (cytosol)
   Genes: OCPOBL_06620 or OCPOBL_06625
   KEGG R01939; MetaNetX MNXR95160

3. L-2-Aminoadipate-6-semialdehyde:NAD+ 6-oxidoreductase, EC 1.2.1.31
   H2O + NAD + 2-Aminoadipate 6-semialdehyde <-> 2 H+ + NADH + L-2-Aminoadipate  (cytosol)
   Genes: OCPOBL_06040
   KEGG R03102; MetaNetX MNXR95158

4. L-2-Aminoadipate-6-semialdehyde:NADP+ 6-oxidoreductase, EC 1.2.1.31
   H2O + NADP + 2-Aminoadipate 6-semialdehyde <-> 2 H+ + NADPH + L-2-Aminoadipate  (cytosol)
   Genes: OCPOBL_06040
   KEGG R03103; MetaNetX MNXR107948